AU3 (SystemsBioinformatics/pub-data): Reactions with no subsystem (part 2 of 8)
Organism: Lactiplantibacillus plantarum WCFS1
1235 reactions and 698 genes.

- ATP C10H12N5O13P3 + TRNA(Phe) + L-Phenylalanine => L-Phenylalanyl-tRNA(Phe) + Diphosphate + AMP C10H12N5O7P + H+ in the cytosol. Phenylalanyl tRNA synthetase, encoded by lp_1559 and lp_1558.
- ATP C10H12N5O13P3 + L-Serine + L-Phenylalanine => Phosphate + ADP C10H12N5O10P2 + Ser Phe C12H16N2O4 + H+ in the cytosol. L amino acid  ser phe, encoded by lp_0493.
- L-Phenylalanine + L-Threonine + ATP C10H12N5O13P3 => Phosphate + H+ + ADP C10H12N5O10P2 + Thr Phe C13H18N2O4 in the cytosol. L amino acid ligase  Thr Phe, encoded by lp_0493.
- L-Phenylalanine + ATP C10H12N5O13P3 + Glycine => Phosphate + Gly Phe C11H14N2O3 + ADP C10H12N5O10P2 + H+ in the cytosol. L amino acid ligase  gly phe, encoded by lp_0493.
- ATP C10H12N5O13P3 + L-Phenylalanine + L-Alanine => H+ + Phosphate + ADP C10H12N5O10P2 + Ala Phe C12H16N2O3 in the cytosol. L amino acid ligase  Ala phe, encoded by lp_0493.
- L-Phenylalanine [periplasm] + H+ [periplasm] <=> H+ [cytosol] + L-Phenylalanine [cytosol]. L-phenylalanine reversible transport via proton symport (periplasm), encoded by (lp_2240) or (lp_1811).
- Sulfate [extracellular] + 2 Sodium [extracellular] <=> 2 Sodium [cytosol] + Sulfate [cytosol]. Sulfate transport via sodium symport, encoded by lp_1385.
- 2-[(2R,5Z)-2-Carboxy-4-methylthiazol-5(2H)-ylidene]ethyl phosphate => 4-Methyl-5-[2-(phosphonooxy)ethyl]-1,3-thiazole-2-carboxylate in the cytosol. Thiazole tautomerase (TenI), encoded by lp_0115.
- 4-Methyl-5-[2-(phosphonooxy)ethyl]-1,3-thiazole-2-carboxylate + 2 H+ + 2-Methyl-4-amino-5-hydroxymethylpyrimidine diphosphate => Thiamin monophosphate + CO2 + Diphosphate in the cytosol. Thiamine-phosphate diphoshorylase, encoded by lp_0115.
- Octadecanal C18H36O + NAD+ + H2O => NADH + Octadecanoate (n-C18:0) + 2 H+ in the cytosol. Aldehyde dehydrogenase  octadecanal  NAD, encoded by (lp_0047) or (lp_3092).
- Octadecanoate (n-C18:0) + ATP C10H12N5O13P3 + 2-Acyl-sn-glycero-3-phosphoglycerol (n-C18:0) => Diphosphate + Phosphatidylglycerol (dioctadecanoyl, n-C18:0) + AMP C10H12N5O7P in the cytosol. 2-acyl-glycerophospho-glycerol acyltransferase (n-C18:0), encoded by (lp_0578) or (lp_0581) or (lp_2019).
- 2 Phosphatidylglycerol (dioctadecanoyl, n-C18:0) <=> Glycerol + Cardiolipin (tetraoctadecanoyl, n-C18:0) in the cytosol. Cardiolipin synthase (n-C18:0), encoded by lp_3273.
- 2 Phosphatidylglycerol (dioctadec-11-enoyl, n-C18:1) <=> Cardiolipin (tetraoctadec-11-enoyl, n-C18:1) + Glycerol in the cytosol. Cardiolipin synthase (n-C18:1), encoded by lp_3273.
- L Glyceraldehyde C3H6O3 + H+ + NADPH <=> Glycerol + NADP+ in the cytosol. Alcohol dehydrogenase  L glyceraldehyde to glycerol  NADP (EC 1.1.1.372), encoded by lp_2890.
- 2 Phosphatidylglycerol (didodecanoyl, n-C12:0) <=> Glycerol + Cardiolipin (tetradodecanoyl, n-C12:0) in the cytosol. Cardiolipin synthase (n-C12:0), encoded by lp_3273.
- 0.02 Phospatidylglycerol Lactis specific <=> Glycerol + 0.01 Cardiolipin lactis specific in the cytosol. Cardiolipin Synthase lactis specific, encoded by lp_3273.
- Glycerol [cytosol] <=> Glycerol [periplasm]. Glycerol transport via channel (periplasm), encoded by (lp_0171) or (lp_3436) or (lp_0108) or (lp_0372) or (lp_1175).
- 2 Phosphatidylglycerol (dihexadec-9-enoyl, n-C16:1) <=> Cardiolipin (tetrahexadec-9-enoyl, n-C16:1) + Glycerol in the periplasm. Cardiolipin synthase (periplasmic, n-C16:1), encoded by lp_3273.
- 2 Phosphatidylglycerol (didodecanoyl, n-C12:0) <=> Glycerol + Cardiolipin (tetradodecanoyl, n-C12:0) in the periplasm. Cardiolipin synthase (periplasmic, n-C12:0), encoded by lp_3273.
- 2 Phosphatidylglycerol (ditetradecanoyl, n-C14:0) <=> Cardiolipin (tetratetradecanoyl, n-C14:0) + Glycerol in the periplasm. Cardiolipin synthase (periplasmic, n-C14:0), encoded by lp_3273.
- 2 Phosphatidylglycerol (dioctadecanoyl, n-C18:0) <=> Glycerol + Cardiolipin (tetraoctadecanoyl, n-C18:0) in the periplasm. Cardiolipin synthase (periplasmic, n-C18:0), encoded by lp_3273.
- 2 Phosphatidylglycerol (dioctadec-11-enoyl, n-C18:1) <=> Glycerol + Cardiolipin (tetraoctadec-11-enoyl, n-C18:1) in the periplasm. Cardiolipin synthase (periplasmic, n-C18:1), encoded by lp_3273.
- 2 Phosphatidylglycerol (ditetradec-7-enoyl, n-C14:1) <=> Cardiolipin (tetratetradec-7-enoyl, n-C14:1) + Glycerol in the periplasm. Cardiolipin synthase (periplasmic, n-C14:1), encoded by lp_3273.
- 2 Phosphatidylglycerol (dihexadecanoyl, n-C16:0) <=> Cardiolipin (tetrahexadecanoyl, n-C16:0) + Glycerol in the periplasm. Cardiolipin synthase (periplasmic, n-C16:0), encoded by lp_3273.
- Glycerol [cytosol] <=> Glycerol [extracellular]. Glycerol transport via channel, encoded by (lp_0372) or (lp_3436).
- 0.04 Phosphatidylglycerol (Saureus) <=> 0.02 Cardiolipin (Saureus) + Glycerol in the cytosol. Cardiolipin Synthase (Saureus), encoded by lp_3273.
- 2 Phosphatidylglycerol (ditetradecanoyl, n-C14:0) <=> Glycerol + Cardiolipin (tetratetradecanoyl, n-C14:0) in the cytosol. Cardiolipin synthase (n-C14:0), encoded by lp_3273.
- 2 Phosphatidylglycerol (dihexadec-9-enoyl, n-C16:1) <=> Glycerol + Cardiolipin (tetrahexadec-9-enoyl, n-C16:1) in the cytosol. Cardiolipin synthase (n-C16:1), encoded by lp_3273.
- 2 Phosphatidylglycerol (dihexadecanoyl, n-C16:0) <=> Glycerol + Cardiolipin (tetrahexadecanoyl, n-C16:0) in the cytosol. Cardiolipin synthase (n-C16:0), encoded by lp_3273.
- ATP C10H12N5O13P3 [cytosol] + H2O [cytosol] + Phosphatidylglycerol (dioctadecanoyl, n-C18:0) [cytosol] => ADP C10H12N5O10P2 [cytosol] + Phosphate [cytosol] + H+ [cytosol] + Phosphatidylglycerol (dioctadecanoyl, n-C18:0) [periplasm]. Phosphatidylglycerol transport via ABC system (n-C18:0, periplasm), encoded by (lp_2497) or (lp_2966) or (lp_3040) or (lp_2394) or (lp_2893) or (lp_3647) or (lp_3648).
- H+ [cytosol] + 2 Chloride [periplasm] => 2 Chloride [cytosol] + H+ [periplasm]. Chloride transport out via proton antiport (2:1) (periplasm), encoded by lp_0794.
- S Methylmalonate semialdehyde C4H5O3 + NAD+ + CoA => NADH + CO2 + Propanoyl-CoA in the cytosol. Methylmalonate semialdehyde dehydrogenase  acylating, encoded by lp_3092.
- NADP+ + Propanoyl-CoA <=> NADPH + Propenoyl-CoA + H+ in the cytosol. Propanoyl-CoA:NADP+ 2-oxidoreductase (EC 1.3.1.-, 1.3.1.84), encoded by lp_3069.
- H+ + Nebularine C10H12N4O4 + Phosphate <=> Alpha-D-Ribose 1-phosphate + Purine C5H5N4 in the cytosol. Purine nucleoside phosphorylase  nebularine (EC 2.4.2.1), encoded by lp_0125.
- Alpha-D-Ribose 1-phosphate <=> Alpha-D-Ribose 5-phosphate in the cytosol. Phosphopentomutase (EC 5.4.2, 5.4.2.2, 5.4.2.7), encoded by (lp_0764) or (lp_0820).
- Uracil + Alpha-D-Ribose 5-phosphate + 2 H+ => H2O + Pseudouridine 5 phosphate C9H11N2O9P in the cytosol. Pseudouridylate synthase, encoded by lp_1781.
- Alpha-D-Ribose 5-phosphate + Uracil <=> H2O + Pseudouridine 5 phosphate C9H11N2O9P in the cytosol. YUMP synthetase, encoded by (lp_1781) or (lp_2653) or (lp_2032) or (lp_1888) or (lp_1076) or (lp_2221).
- Alpha-D-Ribose 5-phosphate + Uracil <=> H2O + Pseudouridine 5 phosphate C9H11N2O9P in the cytosol. YUMP synthetase, encoded by (lp_1076 and lp_2032) or (lp_1076 and lp_1319) or (lp_2032 and lp_1319) or (lp_1319 and lp_1888) or (lp_2032) or (lp_2032 and lp_1888) or (lp_1076 and lp_1888) or (lp_1888).
- H2O + Alpha-D-Ribose 5-phosphate => Phosphate + D-Ribose in the cytosol. Ribose 5-phosphate phosphatase, encoded by (lp_0395) or (lp_2913) or (lp_2235) or (lp_0475).
- Alpha-D-Ribose 5-phosphate + Uracil => Pseudouridine 5 phosphate C9H11N2O9P + H2O in the cytosol. YUMP synthetase, encoded by (lp_1781) or (lp_2653) or (lp_2032) or (lp_1888) or (lp_1076) or (lp_2221).
- Fumarate [extracellular] + H+ [extracellular] <=> Fumarate [cytosol] + H+ [cytosol]. Fumarate reversible transport via symport, encoded by (lp_1087) or (lp_1102) or (lp_0056) or (lp_2818).
- L-Aspartate + Fumarate => Succinate + Iminoaspartate + H+ in the cytosol. L-aspartate oxidase (EC 1.5.99), encoded by (lp_1425) or (lp_1113).
- H2O + Iminoaspartate + H+ => Ammonium + Oxaloacetate in the cytosol. L-aspartate oxidase (oxaloacetate forming), encoded by (lp_1425) or (lp_1113).
- L-tartrate [periplasm] + Succinate [cytosol] <=> L-tartrate [cytosol] + Succinate [periplasm]. Tartrate/succinate antiporter (periplasm), encoded by (lp_1087) or (lp_1102) or (lp_0056).
- H2O + O-Succinyl-L-homoserine <=> 2-Oxobutanoate + H+ + Succinate + Ammonium in the cytosol. O succinylhomoserine lyase  elimination   reversible (EC 2.5.1.48, 4.2.99.9, 4.3.1), encoded by (lp_0255) or (lp_2634).
- CoA + 2-Oxobutanoate + NAD+ => Propanoyl-CoA + NADH + CO2 in the cytosol. 2-Oxobutanoate dehydrogenase, cytosolic, encoded by lp_2151 and lp_2152 and lp_2153 and lp_2154.
- NAD+ + 2 Hydroxybutyrate C4H7O3 <=> NADH + 2-Oxobutanoate + H+ in the cytosol. L lactate dehydrogenase  2 Hydroxybutanoic acid (EC 1.1.1.27), encoded by lp_0537.
- Succinate [extracellular] + H+ [extracellular] <=> Succinate [cytosol] + H+ [cytosol]. Succinate transport via proton symport, encoded by (lp_1087) or (lp_1102) or (lp_0056) or (lp_2818).
- Succinate [cytosol] + Citrate [periplasm] => Succinate [periplasm] + Citrate [cytosol]. Citrate transport via succinate antiport (periplasm), encoded by (lp_1087) or (lp_1102) or (lp_0056).
- Citrate => Acetate + Oxaloacetate in the cytosol. Citrate lyase (EC 4.1.3.6), encoded by (lp_1107 and lp_1114 and lp_1108 and lp_1109) or (lp_1107 and lp_1108 and lp_1109).
- Fumarate + NADH + H+ <=> NAD+ + Succinate in the cytosol. Fumarate reductase NADH, encoded by lp_1113.
- Spermidine [periplasm] + ATP C10H12N5O13P3 [cytosol] + H2O [cytosol] => ADP C10H12N5O10P2 [cytosol] + Phosphate [cytosol] + Spermidine [cytosol] + H+ [cytosol]. Spermidine transport via ABC system (periplasm) (EC 3.6.3.31), encoded by lp_0315 and lp_0316 and lp_0317 and lp_0318.
- Spermidine [extracellular] + H+ [cytosol] <=> Spermidine [cytosol] + H+ [extracellular]. Spermidine transport in via proton antiport, encoded by lp_0770.
- Dihydroneopterin => Glycolaldehyde + H+ + 2 Amino 4 hydroxy 6 hydroxymethyl 7 8 dihydropteridine C7H9N5O2 in the cytosol. Dihydroneopterin aldolase, encoded by lp_3299.
- ATP C10H12N5O13P3 + 2 Amino 4 hydroxy 6 hydroxymethyl 7 8 dihydropteridine C7H9N5O2 => AMP C10H12N5O7P + H+ + 2 Amino 4 hydroxy 6 hydroxymethyl 7 8 dihydropteridine diphosphate C7H8N5O8P2 in the cytosol. 2-amino-4-hydroxy-6-hydroxymethyldihydropteridine diphosphokinase, encoded by (lp_3298) or (lp_3297).
- 2 Amino 4 hydroxy 6 hydroxymethyl 7 8 dihydropteridine diphosphate C7H8N5O8P2 + 4-Aminobenzoate => Dihydropteroate + Diphosphate in the cytosol. Dihydropteroate synthase (EC 2.5.1.15), encoded by (lp_3298) or (lp_3294).
- 4-Aminobenzoate + 2 Amino 4 hydroxy 6 hydroxymethyl 7 8 dihydropteridine C7H9N5O2 => H2O + Dihydropteroate in the cytosol. Dihydropteroate synthase, encoded by lp_3294.
- NADP+ + Glycolaldehyde + H2O => 2 H+ + Glycolate C2H3O3 + NADPH in the cytosol. Glycolaldehyde dehydrogenase (NADPH utilizing), encoded by lp_0047.
- Glycolate C2H3O3 + Menaquinone 8 => Glyoxylate + Menaquinol 8 in the cytosol. Glycolate oxidase, encoded by (lp_0291) or (lp_3586).
- 2 Glyoxylate + H+ => 2 Hydroxy 3 oxopropanoate C3H3O4 + CO2 in the cytosol. Glyoxalate carboligase (EC 4.1.1.47), encoded by (lp_3587) or (lp_3589) or (lp_0852) or (lp_0849) or (lp_2629).
- H2O + Glyoxylate + NAD+ => Oxalate + 2 H+ + NADH in the cytosol. Glyoxylate oxidase, encoded by (lp_0047) or (lp_3092).
- 2 H+ [cytosol] + Nitrate [cytosol] + Menaquinol 8 [cytosol] => H2O [cytosol] + Menaquinone 8 [cytosol] + 2 H+ [periplasm] + Nitrite [cytosol]. Nitrate reductase (Menaquinol-8) (periplasm), encoded by lp_1498 and lp_1499 and lp_1500 and lp_1497.
- Menaquinone 8 + Glycerol 3-phosphate => Menaquinol 8 + Dihydroxyacetone phosphate in the cytosol. Glycerol-3-phosphate dehydrogenase (menaquinone-8), encoded by lp_0371.
- Nitrate [cytosol] + 2 H+ [cytosol] + Menaquinol 8 [cytosol] => H2O [cytosol] + Nitrite [cytosol] + Menaquinone 8 [cytosol] + 2 H+ [extracellular]. Nitrate reductase (Menaquinol-8), encoded by lp_1498 and lp_1499 and lp_1500 and lp_1497.
- L-Aspartate + Menaquinone 8 => H+ + Iminoaspartate + Menaquinol 8 in the cytosol. L-aspartate oxidase, encoded by (lp_1425) or (lp_1113).
- 2 H+ [cytosol] + Menaquinol 8 [cytosol] + 0.5 O2 [cytosol] => Menaquinone 8 [cytosol] + H2O [cytosol] + 2 H+ [periplasm]. Cytochrome oxidase bd (menaquinol-8: 2 protons) (periplasm), encoded by (lp_1125 and lp_1126) or (lp_1125 and lp_1126 and lp_1128 and lp_1129).
- Menaquinone 8 + (S)-Dihydroorotate => Menaquinol 8 + Orotate C5H3N2O4 in the cytosol. Dihydroorotic acid (menaquinone-8), encoded by lp_2699.
- Menaquinone 8 + NADH + H+ => Menaquinol 8 + NAD+ in the cytosol. NADH dehydrogenase (menaquinone-8 & 0 protons), encoded by (lp_1069) or (lp_0313) or (lp_0055) or (lp_3125) or (lp_0952) or (lp_2733) or (lp_2732) or (lp_3244) or (lp_3491) or (lp_1425) or (lp_1424).
- Nitrite [extracellular] + H+ [extracellular] <=> Nitrite [cytosol] + H+ [cytosol]. Nitrite transport in via proton symport, reversible, encoded by lp_1481.
- H+ [periplasm] + Nitrite [periplasm] <=> H+ [cytosol] + Nitrite [cytosol]. Nitrite transport in via proton symport, reversible (periplasm), encoded by lp_1481.
- H+ [extracellular] + Nitrite [cytosol] => Nitrite [extracellular] + H+ [cytosol]. Nitrite transport out via proton antiport, encoded by lp_1481.
- Nitrate [periplasm] + Nitrite [cytosol] => Nitrite [periplasm] + Nitrate [cytosol]. Nitrate transport in via nitrite antiport (periplasm), encoded by lp_1481.
- Ubiquinol-8 [cytosol] + Nitrate [cytosol] + 2 H+ [cytosol] => Ubiquinone-8 [cytosol] + Nitrite [cytosol] + H2O [cytosol] + 2 H+ [extracellular]. Nitrate reductase (Ubiquinol-8), encoded by lp_1498 and lp_1499 and lp_1500 and lp_1497.
- Nitrite [cytosol] + Nitrate [extracellular] => Nitrite [extracellular] + Nitrate [cytosol]. Nitrate transport in via nitrite antiport, encoded by lp_1481.
- Ubiquinol-8 [cytosol] + Nitrate [cytosol] + 2 H+ [cytosol] => Ubiquinone-8 [cytosol] + 2 H+ [periplasm] + H2O [cytosol] + Nitrite [cytosol]. Nitrate reductase (Ubiquinol-8) (periplasm), encoded by lp_1498 and lp_1499 and lp_1500 and lp_1497.
- 2-Demethylmenaquinone 8 + Glycolate C2H3O3 => Glyoxylate + 2-Demethylmenaquinol 8 in the cytosol. Glycolate oxidase, encoded by (lp_0291) or (lp_3586).
- Ubiquinone-8 + Glycolate C2H3O3 => Glyoxylate + Ubiquinol-8 in the cytosol. Glycolate oxidase, encoded by (lp_0291) or (lp_3586).
- H+ [extracellular] + Glycolate C2H3O3 [extracellular] <=> Glycolate C2H3O3 [cytosol] + H+ [cytosol]. Glycolate transport via proton symport, reversible, encoded by lp_1814.
- Glycolate C2H3O3 [periplasm] + H+ [periplasm] <=> Glycolate C2H3O3 [cytosol] + H+ [cytosol]. Glycolate transport via proton symport, reversible (periplasm), encoded by lp_1814.
- Reduced thioredoxin + L-methionine-R-sulfoxide => Oxidized thioredoxin + H2O + L-Methionine in the cytosol. L-methionine-R-sulfoxide reductase (EC 1.8.4.14), encoded by (lp_1836 and lp_2270) or (lp_2330 and lp_2270).
- H2O + Maleamate => Maleate + Ammonium in the cytosol. Pyrazinamidase (EC 3.5.1.107), encoded by lp_2612.
- ATP C10H12N5O13P3 [cytosol] + H2O [cytosol] + Ectoine C6H12N2O2 [extracellular] => Phosphate [cytosol] + H+ [cytosol] + ADP C10H12N5O10P2 [cytosol] + Ectoine C6H12N2O2 [cytosol]. Ecotine transport in via ABC system, encoded by lp_1609 and lp_1608 and lp_1610 and lp_1607.
- ATP C10H12N5O13P3 + H+ + Streptomycin => Diphosphate + 3"-Adenylylstreptomycin in the cytosol. Streptomycin 3"-adenylyltransferase, encoded by lp_0098.
- ATP C10H12N5O13P3 + 1,2-Diacyl-sn-glycerol (dioctadec-11-enoyl, n-C18:1) => H+ + 1,2-dioctadec-11-enoyl-sn-glycerol 3-phosphate + ADP C10H12N5O10P2 in the cytosol. Diacylglycerol kinase (n-C18:1), encoded by lp_1150.
- H2O [cytosol] + 1,2-dioctadec-11-enoyl-sn-glycerol 3-phosphate [cytosol] + ATP C10H12N5O13P3 [cytosol] => Phosphate [cytosol] + ADP C10H12N5O10P2 [cytosol] + H+ [cytosol] + 1,2-dioctadec-11-enoyl-sn-glycerol 3-phosphate [periplasm]. Phosphatidate transport via ABC system (n-C18:1, periplasm), encoded by (lp_3648) or (lp_3040) or (lp_2394) or (lp_2497) or (lp_2966) or (lp_2893) or (lp_3647).
- H2O [cytosol] + 1,2-dihexadecanoyl-sn-glycerol 3-phosphate [cytosol] + ATP C10H12N5O13P3 [cytosol] => 1,2-dihexadecanoyl-sn-glycerol 3-phosphate [periplasm] + ADP C10H12N5O10P2 [cytosol] + H+ [cytosol] + Phosphate [cytosol]. Phosphatidate transport via ABC system (n-C16:0, periplasm), encoded by (lp_3648) or (lp_3040) or (lp_2394) or (lp_2497) or (lp_2966) or (lp_2893) or (lp_3647).
- H2O + N-Acetyl-D-glucosamine(anhydrous)N-Acetylmuramyl-tetrapeptide => N-Acetyl-D-glucosamine + 1,6-anhydrous-N-Acetylmuramyl-tetrapeptide in the cytosol. N-Acetyl-D-glucosamine(anhydrous)N-Acetylmuramyl-tetrapeptide beta -1,4-N-acetylglucosaminidase, encoded by (lp_0025) or (lp_2757).
- N-Acetyl-D-glucosamine + 1D-myo-Inositol 1-phosphate => 1D-myo-inositol 2-Acetamido-2-deoxy-D-glucopyranoside + Phosphate in the cytosol. IACGAMS, encoded by (lp_1299) or (lp_2498) or (lp_2844) or (lp_2843) or (lp_1311) or (lp_0023) or (lp_1312).
- H2O + 1,6-anhydrous-N-Acetylmuramyl-tetrapeptide => 1,6-anhydrous-N-Acetylmuramyl-tripeptide + D-Alanine in the cytosol. Anhydrous-N-Acetylmuramyl-tetrapeptide L,D-carboxypeptidase, encoded by (lp_1764) or (lp_1768).
- UDP-N-acetyl-D-mannosamine + 45 CDPglycerol C12H19N3O13P2 + UDP-N-acetyl-D-glucosamine + 45 H2O + 45 D-Alanine + 45 ATP C10H12N5O13P3 => 45 Diphosphate + 45 AMP C10H12N5O7P + 45 CMP C9H12N3O8P + 91 H+ + Glycerol teichoic acid n45 unlinked D ala substituted C286H612N47O328P46 + UDP C9H11N2O12P2 + UMP C9H11N2O9P in the cytosol. Glycerol teichoic acid  n45   unlinked  D ala substituted, encoded by (lp_0343 and lp_0730 and lp_0344 and lp_2019 and lp_2018 and lp_2016 and lp_0268 and lp_0564 and lp_1977 and lp_1406) or (lp_0343 and lp_0730 and lp_2017 and lp_0344 and lp_2019 and lp_2018 and lp_2016 and lp_0268 and lp_0564 and lp_1977).
- Glycerol 3-phosphate + 0.02 CDPdiacylglycerol (Saureus) <=> CMP C9H12N3O8P + H+ + 0.02 Phosphatidylglycerophosphate (Saureus) in the cytosol. Phosphatidylglycerol synthase (Saureus), encoded by lp_2303.
- Glycerol 3-phosphate + 0.01 CDPdiacylglycerol lactis specific <=> 0.01 Phosphatidylglycerophosphate lactis specific + H+ + CMP C9H12N3O8P in the cytosol. Phosphatidylglycerol synthase lactis specific, encoded by lp_2303.
- H2O + 0.02 Phosphatidylglycerophosphate (Saureus) => Phosphate + 0.02 Phosphatidylglycerol (Saureus) in the cytosol. Phosphatidylglycerol phosphate phosphatase (Saureus), encoded by lp_1315.
- UDPglucose + Undecaprenyl phosphate <=> UMP C9H11N2O9P + Undecaprenol-diphosphate-glucose in the cytosol. Undecaprenyl-phosphate glucose phosphotransferase, encoded by (lp_2104) or (lp_1201).
- H+ [extracellular] + D-Alanine [extracellular] <=> H+ [cytosol] + D-Alanine [cytosol]. D-alanine transport via proton symport, encoded by (lp_2240) or (lp_0120) or (lp_3339) or (lp_1811).
- 6 D-Alanine + 0.01 Lipoteichoic acid n16 Lactis specific + 6 ATP C10H12N5O13P3 => 6 Phosphate + 0.01 Lipoteichoic acid n16 with 038 ala substitutions + 6 ADP C10H12N5O10P2 in the cytosol. D Alanine lipoteichoic acid ligase, encoded by (lp_2019 and lp_2018 and lp_2017 and lp_2016) or (lp_2018 and lp_1406 and lp_2017 and lp_2016) or (lp_2019 and lp_2018 and lp_1406 and lp_2017) or (lp_2018 and lp_1406 and lp_2017) or (lp_2019 and lp_1406 and lp_2017 and lp_2016) or (lp_1406 and lp_2017 and lp_2016) or (lp_2019 and lp_1406 and lp_2017) or (lp_1406 and lp_2017) or (lp_2019 and lp_2018 and lp_1406 and lp_2016) or (lp_2018 and lp_1406 and lp_2016) or (lp_2019 and lp_2018 and lp_1406) or (lp_2018 and lp_1406) or (lp_2019 and lp_1406 and lp_2016) or (lp_1406 and lp_2016) or (lp_2019 and lp_1406) or (lp_1406).
- Pyridoxal 5'-phosphate + D-Alanine => Pyridoxamine 5'-phosphate + Pyruvate in the cytosol. D-alanine transaminase, encoded by lp_2375.
- H2O + FAD + D-Alanine => Ammonium + Pyruvate + FADH2 in the cytosol. D-Amino acid dehydrogenase (EC 1.4.99.1), encoded by lp_1776.
- 2400 ATP C10H12N5O13P3 + 2400 CDPglycerol C12H19N3O13P2 + Diglucosyl 1 2 diacylglycerol C4636H8672O1500 + 2400 H2O + 2400 D-Alanine => 2400 AMP C10H12N5O7P + 2400 Diphosphate + 4800 H+ + Lipoteichoic acid n24 linked D alanine substituted C19036H39872N2400O18300P2400 + 2400 CMP C9H12N3O8P in the cytosol. Lipoteichoic acid synthesis  n24   unliked  D alanine substituted, encoded by (lp_2019 and lp_2018 and lp_2017) or (lp_2019 and lp_2018 and lp_1406 and lp_2017) or (lp_2019 and lp_2018 and lp_2017 and lp_2016) or (lp_2018 and lp_1406 and lp_2017 and lp_2016) or (lp_2019 and lp_2018 and lp_1406 and lp_2017 and lp_2016) or (lp_2019 and lp_1406 and lp_2017 and lp_2016) or (lp_1406 and lp_2017 and lp_2016) or (lp_2019 and lp_2018 and lp_1406 and lp_2016) or (lp_2018 and lp_1406 and lp_2016) or (lp_2019 and lp_1406 and lp_2016) or (lp_1406 and lp_2016).
- H2O + 1,6-anhydrous-N-Acetylmuramyl-tripeptide => L-alanine-D-glutamate-meso-2,6-diaminoheptanedioate + 1,6-anhydrous-N-Acetylmuramate in the cytosol. Anhydrous-N-Acetylmuramyl-tripeptide amidase, encoded by lp_1982.
- ATP C10H12N5O13P3 + L-alanine-D-glutamate-meso-2,6-diaminoheptanedioate + UDP-N-acetylmuramate => Phosphate + H+ + ADP C10H12N5O10P2 + UDP-N-acetylmuramoyl-L-alanyl-D-gamma-glutamyl-meso-2,6-diaminopimelate in the cytosol. UDP-N-acetylmuramate:L-alanyl-gamma-D-glutamyl-meso-diaminopimelate ligase, encoded by lp_1462.
- 1,6-anhydrous-N-Acetylmuramyl-tetrapeptide + H2O => L-alanine-D-glutamate-meso-2,6-diaminoheptanedioate-D-alanine + 1,6-anhydrous-N-Acetylmuramate in the cytosol. Anhydrous-N-Acetylmuramyl-tetrapeptide amidase, encoded by lp_1982.
- UDP-N-acetylmuramate + L-alanine-D-glutamate-meso-2,6-diaminoheptanedioate-D-alanine + ATP C10H12N5O13P3 => UDP-N-acetylmuramoyl-L-alanyl-D-gamma-glutamyl-meso-2,6-diaminopimelate-D-alanine + ADP C10H12N5O10P2 + Phosphate + H+ in the cytosol. UDP-N-acetylmuramate:L-alanyl-gamma-D-glutamyl-meso-diaminopimelate-D-alanine ligase, encoded by lp_1462.
- H2O + UDP-N-acetylmuramoyl-L-alanyl-D-gamma-glutamyl-meso-2,6-diaminopimelate-D-alanine => UDP-N-acetylmuramoyl-L-alanyl-D-gamma-glutamyl-meso-2,6-diaminopimelate + D-Alanine in the cytosol. UDP-N-acetylmuramoyl-L-alanyl-D-gamma-glutamyl-meso-2,6-diaminopimelate-D-alanine L,D-carboxypeptidase, encoded by (lp_1764) or (lp_1768).
- H2O + L-alanine-D-glutamate-meso-2,6-diaminoheptanedioate-D-alanine => L-alanine-D-glutamate-meso-2,6-diaminoheptanedioate + D-Alanine in the cytosol. Tetrapeptide L,D-carboxypeptidase, encoded by (lp_1764) or (lp_1768).
- N-Acetyl-D-glucosamine(anhydrous)N-Acetylmuramyl-tetrapeptide + H2O => N-Acetyl-D-glucosamine(anhydrous)N-Acetylmuramic acid + L-alanine-D-glutamate-meso-2,6-diaminoheptanedioate-D-alanine in the cytosol. N-Acetyl-D-glucosamine(anhydrous)N-Acetylmuramyl-tetrapeptide amidase, encoded by lp_1982.
- N-Acetyl-D-glucosamine(anhydrous)N-Acetylmuramic acid + H2O => N-Acetyl-D-glucosamine + 1,6-anhydrous-N-Acetylmuramate in the cytosol. N-Acetyl-D-glucosamine(anhydrous)N-Acetylmuramyl beta -1,4-N-acetylglucosaminidase, encoded by (lp_0025) or (lp_2757).
- Beta Methylglucoside C7H14O6 + H2O => D-Glucose + Methanol in the extracellular. Beta glucosidase (EC 3.2.1.21), encoded by lp_3525.
- H2O [cytosol] + ATP C10H12N5O13P3 [cytosol] + D-Glucose [extracellular] => ADP C10H12N5O10P2 [cytosol] + Phosphate [cytosol] + H+ [cytosol] + D-Glucose [cytosol]. D-glucose transport via ABC system (EC 3.6.3.17), encoded by lp_0175 and lp_0176 and lp_0177.
- Ttp + Trimetaphosphate P3O9 <=> 2 Tdp in the cytosol. Adenylate kinase, encoded by lp_1058.
- Ttp + DTMP C10H13N2O8P <=> Tdp + DTDP C10H13N2O11P2 in the cytosol. Adenylate kinase, encoded by lp_1058.
- H2O [cytosol] + ATP C10H12N5O13P3 [cytosol] + Cadmium [cytosol] => Cadmium [extracellular] + ADP C10H12N5O10P2 [cytosol] + H+ [cytosol] + Phosphate [cytosol]. Cadmium transport out via ABC system (EC 3.6.3.3, 3.6.3.46), encoded by lp_3435.
- H+ [periplasm] + Uracil [periplasm] => Uracil [cytosol] + H+ [cytosol]. Uracil transport in via proton symport (periplasm), encoded by lp_2371.
- Uracil [extracellular] <=> Uracil [cytosol]. Uracil transport via facilated diffusion, encoded by lp_2371.
- H2O [periplasm] <=> H2O [cytosol]. H2O transport via diffusion (periplasm), encoded by lp_3463.
- GTP C10H12N5O14P3 + NAD+ => H+ + GDP C10H12N5O11P2 + NADP+ in the cytosol. NAD kinase  GTP (EC 2.7.1.23), encoded by lp_2222.
- NAD+ + DTTP C10H13N2O14P3 => DTDP C10H13N2O11P2 + NADP+ + H+ in the cytosol. NAD kinase  dTTP (EC 2.7.1.23), encoded by lp_2222.
- ATP C10H12N5O13P3 [cytosol] + H2O [cytosol] + Maltopentaose [periplasm] => ADP C10H12N5O10P2 [cytosol] + Maltopentaose [cytosol] + H+ [cytosol] + Phosphate [cytosol]. Maltopentaose transport via ABC system (periplasm), encoded by (lp_3635 and lp_0175 and lp_0176 and lp_0177) or (lp_0175 and lp_0176 and lp_0177 and lp_0180).
- UDPglucose + R1 glucosyl inner core oligosaccharide lipid A C137H220N2O68P4 => H+ + UDP C9H11N2O12P2 + R1 glucosyl glucosyl inner core oligosaccharide lipid A C143H230N2O73P4 in the cytosol. Glucosyltransferase I LPS R1 core synthesis, encoded by lp_2783.
- Phosphate + D-Xylulose 5-phosphate => H2O + Acetyl phosphate + Glyceraldehyde 3-phosphate in the cytosol. Phosphoketolase (xylulose-5-phosphate utilizing), encoded by (lp_3551) or (lp_2659).
- Plastoquinol + 0.5 O2 => H2O + Plastoquinone in the periplasm. Cytochrome oxidase bd (plastocianine-8  2 protons) (periplasm), encoded by lp_1125 and lp_1126.
- H2O [cytosol] + Calcium [periplasm] + ATP C10H12N5O13P3 [cytosol] => ADP C10H12N5O10P2 [cytosol] + H+ [cytosol] + Phosphate [cytosol] + Calcium [cytosol]. Calcium transport via ABC system (periplasm) (EC 3.6.3, 3.6.3.8), encoded by (lp_1919) or (lp_0567).
- ATP C10H12N5O13P3 [cytosol] + H2O [cytosol] + Calcium [cytosol] => Calcium [extracellular] + Phosphate [cytosol] + ADP C10H12N5O10P2 [cytosol] + H+ [cytosol]. Calcium efflux  via ABC system (EC 3.6.3, 3.6.3.8), encoded by lp_0567.
- CoA [cytosol] + H+ [periplasm] + Hexanoate (n-C6:0) [periplasm] + ATP C10H12N5O13P3 [cytosol] => H+ [cytosol] + AMP C10H12N5O7P [cytosol] + Hexanoyl-CoA (n-C6:0CoA) [cytosol] + Diphosphate [cytosol]. Fatty-acid-CoA ligase (hexanoate transport via vectoral Co-A coupling), encoded by (lp_0578) or (lp_0581) or (lp_2019).
- 7-aminomethyl-7-deazaguanine => 7-aminomethyl-7-deazaguaninyl tRNA in the cytosol. Querine tRNA-ribosyltransferase, encoded by lp_2282.
- 7-aminomethyl-7-deazaguaninyl tRNA + S-Adenosyl-L-methionine => L-Methionine + Epoxyquenosine34 tRNA + H+ + Adenine in the cytosol. S-adenosylmethionine:tRNA ribosyltransferase-isomerase, encoded by lp_2285.
- H+ [periplasm] + Adenine [periplasm] <=> H+ [cytosol] + Adenine [cytosol]. Adenine transport via proton symport (reversible) (periplasm), encoded by (lp_0848) or (lp_2712) or (lp_2710).
- Acetate [periplasm] + Sodium [periplasm] => Acetate [cytosol] + Sodium [cytosol]. Na+/Acetate symport (periplasm), encoded by lp_3563.
- H2O [cytosol] + L-Threonine [periplasm] + ATP C10H12N5O13P3 [cytosol] => H+ [cytosol] + Phosphate [cytosol] + ADP C10H12N5O10P2 [cytosol] + L-Threonine [cytosol]. L-threonine transport via ABC system (periplasm), encoded by lp_2985 and lp_2984 and lp_2983 and lp_2982 and lp_2981.
- L-Glutamine + L-Threonine + ATP C10H12N5O13P3 => Thr Gln C9H17N3O5 + Phosphate + H+ + ADP C10H12N5O10P2 in the cytosol. L amino acid ligase  thr gln, encoded by lp_0493.
- ATP C10H12N5O13P3 + 2 L-Threonine => Thr Thr C8H16N2O5 + ADP C10H12N5O10P2 + H+ + Phosphate in the cytosol. L amino acid ligase  Thr Thr, encoded by lp_0493.
- ATP C10H12N5O13P3 + TRNA(Thr) + L-Threonine => H+ + AMP C10H12N5O7P + Diphosphate + L-Threonyl-tRNA(Thr) in the cytosol. Threonyl tRNA synthetase, encoded by lp_1514.
- H+ [extracellular] + L-Threonine [extracellular] <=> L-Threonine [cytosol] + H+ [cytosol]. L threonine reversible transport via proton symport, encoded by lp_0068.
- H+ [periplasm] + L-Threonine [periplasm] <=> L-Threonine [cytosol] + H+ [cytosol]. L-threonine reversible transport via proton symport (periplasm), encoded by lp_0502.
- L-Threonine + ATP C10H12N5O13P3 + Glycine => H+ + Phosphate + Thr Gly C6H12N2O4 + ADP C10H12N5O10P2 in the cytosol. L amino acid ligase  thr gly, encoded by lp_0493.
- H2O + Three disacharide linked murein units (tetrapeptide crosslinked tetrapeptide (A2pm->D-ala) & tetrapeptide corsslinked tetrapeptide (A2pm->D-ala)) (middle of chain) => Three disacharide linked murein units (tetrapeptide crosslinked tetrapeptide (A2pm->D-ala), one uncrosslinked tetrapaptide) (middle of chain) in the periplasm. Murein D,D-endopeptidase (murein4px4px4p) (periplasm), encoded by (lp_1242) or (lp_2520) or (lp_1171) or (lp_2021).
- Three disacharide linked murein units (tetrapeptide crosslinked tetrapeptide (A2pm->D-ala), one uncrosslinked tetrapaptide) (middle of chain) => N-Acetyl-D-glucosamine(anhydrous)N-Acetylmuramyl-tetrapeptide + Two disacharide linked murein units, tetrapeptide corsslinked tetrapeptide (A2pm->D-ala) (middle of chain) in the periplasm. Murein lytic transglycosylase (murein4px4p4p) (periplasm), encoded by lp_1561.
- N-Acetyl-D-glucosamine(anhydrous)N-Acetylmuramyl-tetrapeptide + H2O => D-Alanine + N-Acetyl-D-glucosamine(anhydrous)N-Acetylmuramyl-tripeptide in the periplasm. N-Acetyl-D-glucosamine(anhydrous)N-Acetylmuramyl-tetrapeptide L,D-carboxypeptidase (periplasmic), encoded by lp_2520.
- H+ [periplasm] + D-Alanine [periplasm] => H+ [cytosol] + D-Alanine [cytosol]. D-alanine transport in via proton symport (periplasm), encoded by (lp_2240) or (lp_1811) or (lp_0120).
- N-Acetyl-D-glucosamine(anhydrous)N-Acetylmuramyl-tripeptide + H2O => L-alanine-D-glutamate-meso-2,6-diaminoheptanedioate + N-Acetyl-D-glucosamine(anhydrous)N-Acetylmuramic acid in the periplasm. N-Acetyl-D-glucosamine(anhydrous)N-Acetylmuramyl-tripeptide amidase (periplasm), encoded by lp_1982.
- ATP C10H12N5O13P3 [cytosol] + H2O [cytosol] + L-alanine-D-glutamate-meso-2,6-diaminoheptanedioate [periplasm] => H+ [cytosol] + L-alanine-D-glutamate-meso-2,6-diaminoheptanedioate [cytosol] + ADP C10H12N5O10P2 [cytosol] + Phosphate [cytosol]. Tripeptide (LalaDgluMdap) transport via ABC system (periplasm), encoded by (lp_0783 and lp_1265 and lp_1264 and lp_1263 and lp_1262) or (lp_1265 and lp_1264 and lp_1263 and lp_1262 and lp_1261) or (lp_1265 and lp_1264 and lp_1263 and lp_1262 and lp_0018) or (lp_1265 and lp_1264 and lp_1263 and lp_1262 and lp_0092) or (lp_1265 and lp_1264 and lp_1263 and lp_1262 and lp_0201) or (lp_3686 and lp_1265 and lp_1264 and lp_1263 and lp_1262) or (lp_1265 and lp_1264 and lp_1263 and lp_1262 and lp_0200).
- N-Acetyl-D-glucosamine(anhydrous)N-Acetylmuramyl-tetrapeptide + H2O => L-alanine-D-glutamate-meso-2,6-diaminoheptanedioate-D-alanine + N-Acetyl-D-glucosamine(anhydrous)N-Acetylmuramic acid in the periplasm. N-Acetyl-D-glucosamine(anhydrous)N-Acetylmuramyl-tetrapeptide amidase (periplasm), encoded by lp_1982.
- H2O [cytosol] + L-alanine-D-glutamate-meso-2,6-diaminoheptanedioate-D-alanine [periplasm] + ATP C10H12N5O13P3 [cytosol] => L-alanine-D-glutamate-meso-2,6-diaminoheptanedioate-D-alanine [cytosol] + H+ [cytosol] + Phosphate [cytosol] + ADP C10H12N5O10P2 [cytosol]. Tetrapeptide (LalaDgluMdapDala) transport via ABC system (periplasm), encoded by (lp_0783 and lp_1265 and lp_1264 and lp_1263 and lp_1262) or (lp_1265 and lp_1264 and lp_1263 and lp_1262 and lp_1261) or (lp_1265 and lp_1264 and lp_1263 and lp_1262 and lp_0018) or (lp_1265 and lp_1264 and lp_1263 and lp_1262 and lp_0092) or (lp_1265 and lp_1264 and lp_1263 and lp_1262 and lp_0201) or (lp_3686 and lp_1265 and lp_1264 and lp_1263 and lp_1262) or (lp_1265 and lp_1264 and lp_1263 and lp_1262 and lp_0200).
- L-alanine-D-glutamate-meso-2,6-diaminoheptanedioate-D-alanine + H2O => D-Alanine + L-alanine-D-glutamate-meso-2,6-diaminoheptanedioate in the periplasm. Tetrapeptide L,D-carboxypeptidase (periplasm), encoded by lp_2520.
- H2O + Two disacharide linked murein units, tetrapeptide corsslinked tetrapeptide (A2pm->D-ala) (middle of chain) => Two linked disacharide tetrapeptide murein units (uncrosslinked, middle of chain) in the periplasm. Murein D,D-endopeptidase (murein4px4p) (periplasm), encoded by (lp_1242) or (lp_2520) or (lp_1171) or (lp_2021).
- Two linked disacharide tetrapeptide murein units (uncrosslinked, middle of chain) => 2 N-Acetyl-D-glucosamine(anhydrous)N-Acetylmuramyl-tetrapeptide in the periplasm. Murein lytic transglycosylase (murein4p4p) (periplasm), encoded by lp_1561.
- ATP C10H12N5O13P3 [cytosol] + Maltose C12H22O11 [periplasm] + H2O [cytosol] => Phosphate [cytosol] + Maltose C12H22O11 [cytosol] + ADP C10H12N5O10P2 [cytosol] + H+ [cytosol]. Maltose transport via ABC system (periplasm) (EC 3.6.3.19), encoded by (lp_3635 and lp_0175 and lp_0176 and lp_0177) or (lp_0175 and lp_0176 and lp_0177 and lp_0180).
- Maltose C12H22O11 + Acetyl-CoA <=> Acetyl-maltose + CoA in the cytosol. Maltose O-acetyltransferase (EC 2.3.1.79), encoded by (lp_2861) or (lp_0393) or (lp_3553).
- H2O + Maltose C12H22O11 => 2 D-Glucose in the cytosol. Alpha glucosidase (EC 3.2.1.20), encoded by (lp_0174) or (lp_0189) or (lp_3627) or (lp_0193) or (lp_3220) or (lp_3641) or (lp_0263).
- L-Idonate [periplasm] + H+ [periplasm] <=> L-Idonate [cytosol] + H+ [cytosol]. L-idonate transport via proton symport, reversible (periplasm) (EC 3.6.3), encoded by lp_1249.
- 5-Dehydro-D-gluconate + H+ + NADH <=> L-Idonate + NAD+ in the cytosol. L-idonate 5-dehydrogenase (EC 1.1.1.264, 1.1.1.366), encoded by lp_3545.
- ATP C10H12N5O13P3 + 5 Formyltetrahydrofolate => Phosphate + ADP C10H12N5O10P2 + 5,10-Methenyltetrahydrofolate in the cytosol. 5 formyltetrahydrofolate cyclo ligase, encoded by lp_1570.
- H2O [cytosol] + ATP C10H12N5O13P3 [cytosol] + Phosphatidylglycerophosphate (dihexadecanoyl, n-C16:0) [cytosol] => Phosphate [cytosol] + ADP C10H12N5O10P2 [cytosol] + H+ [cytosol] + Phosphatidylglycerophosphate (dihexadecanoyl, n-C16:0) [periplasm]. Phosphatidylglycerophosphate transport via ABC system (n-C16:0, periplasm), encoded by (lp_3648) or (lp_3040) or (lp_2394) or (lp_2497) or (lp_2966) or (lp_2893) or (lp_3647) or (lp_2894).
- Deoxyuridine [periplasm] + H+ [periplasm] => H+ [cytosol] + Deoxyuridine [cytosol]. Deoxyuridine transport in via proton symport (periplasm), encoded by lp_3204.
- Undecaprenyl-diphospho-N-acetylmuramoyl-(N-acetylglucosamine)-L-ala-D-glu-meso-2,6-diaminopimeloyl-D-ala-D-ala => Undecaprenyl diphosphate + Peptidoglycan subunit of Escherichia coli + H+ in the cytosol. Peptidoglycan subunit synthesis, encoded by lp_2200.
- H2O + Undecaprenyl diphosphate => H+ + Undecaprenyl phosphate + Phosphate in the cytosol. Undecaprenyl-diphosphatase, encoded by lp_3407.
- 2 H+ + Undecaprenyl phosphate + UDPgalactose => Undecaprenyl diphosphate galactose + UMP C9H11N2O9P in the cytosol. Undecaprenol-phosphate galactosephosphotransferase, encoded by lp_1233.
- DTDP-L-rhamnose + Undecaprenyl diphosphate galactose => H+ + DTDP C10H13N2O11P2 + Undecaprenyl diphosphate galactose-rhamnose in the cytosol. Rhamnosyl transferase, encoded by (lp_2142) or (lp_1524).